Cationic antimicrobial peptide (CAMP) resistance - Wolbachia endosymbiont strain TRS of Brugia malayi
KEGG pathway wbm01503
Organism: Wolbachia endosymbiont strain TRS of Brugia malayi (Prokaryotes > Bacteria > Alphaproteobacteria > Wolbachia)
The steps and any description are KEGG's general ones. This genome's genes are matched to them by orthology.
Class: Human Diseases > Drug resistance: antimicrobial

[Genes]
Wbm0770: Trypsin-like serine protease [K04771; EC 3.4.21.107]
Wbm0575: Outer membrane protein [K12340]
